Glycolysis / Gluconeogenesis rn00030 Pentose phosphate pathway rn00051 Fructose and mannose metabolism rn01100 Metabolic pathways rn01110 Biosynthesis of secondary metabolites rn01120 Microbial metabolism in diverse environments rn01200 Carbon metabolism MODULE M00003 Gluconeogenesis, oxaloacetate => fructose-6P in an organism or community that the file does not name
Subsystem of combined_model_with_databases_subs (diCenzo-Lab/011_2023_Soybean_FBA), a genome-scale metabolic model of an organism or community that the file does not name. It holds 4 reactions and 10 genes.

- Shoot_MNXM2 + Shoot_MNXM90006 → Shoot_MNXM89621 + Shoot_MNXM9 in the cytosol. Shoot R F16BDEPHOS-RXN c, encoded by Shoot_GN7V-43841 or Shoot_GN7V-49780 or Shoot_GN7V-49814 or Shoot_GN7V-52888 or Shoot_GN7V-54730 or Shoot_GN7V-62771 or Shoot_GN7V-62893 or Shoot_GN7V-63361 or Shoot_GN7V-63932.
- Shoot_MNXM2 + Shoot_MNXM90006 → Shoot_MNXM89621 + Shoot_MNXM9 in the compartment p. Shoot R F16BDEPHOS-RXN p, encoded by Shoot_GN7V-43841 or Shoot_GN7V-49780 or Shoot_GN7V-49814 or Shoot_GN7V-52888 or Shoot_GN7V-54730 or Shoot_GN7V-62771 or Shoot_GN7V-62893 or Shoot_GN7V-63361 or Shoot_GN7V-63932.
- Nodule_MNXM2 + Nodule_MNXM90006 → Nodule_MNXM89621 + Nodule_MNXM9 in the cytosol. Nodule R F16BDEPHOS-RXN c, encoded by Nodule_GN7V-54730.
- Nodule_MNXM2 + Nodule_MNXM90006 → Nodule_MNXM89621 + Nodule_MNXM9 in the compartment p. Nodule R F16BDEPHOS-RXN p, encoded by Nodule_GN7V-54730.